Metabolic pathways - Miniopterus natalensis (Natal long-fingered bat) (part 3 of 14)
KEGG pathway mna01100
Organism: Miniopterus natalensis (Natal long-fingered bat) (Eukaryotes > Animals > Mammals > Chiroptera)
Genes are placed on KEGG's reference pathway by orthology. The organism may not use every step.

## GPI-anchor biosynthesis, core oligosaccharide (module M00065, complete in this genome)
Step 4: (GlcN)1 (Ino(acyl)-P)1 <=> (GlcN)1 (Ino(acyl)-P)1 (Man)1. Dolichyl phosphate D-mannose + G00145 <=> Dolichyl phosphate + G00146 (R05919, EC 2.4.1.-). Catalysed by GPI mannosyltransferase 1 subunit M: PIGM (107539195); GPI mannosyltransferase 1 subunit X: PIGX (107527357).
Step 5: (GlcN)1 (Ino(acyl)-P)1 (Man)1 <=> (GlcN)1 (Ino(acyl)-P)1 (Man)2. G00146 + Dolichyl phosphate D-mannose <=> G13128 + Dolichyl phosphate (R12350, EC 2.4.1.-). Catalysed by GPI mannosyltransferase 2: PIGV (107539972).
Step 6: (GlcN)1 (Ino(acyl)-P)1 (Man)2 <=> (GlcN)1 (Ino(acyl)-P)1 (Man)2 (EtN)1 (P)1. G13128 + Phosphatidylethanolamine <=> G00148 + 1,2-Diacyl-sn-glycerol (R12351, EC 2.7.-.-). Catalysed by GPI ethanolamine phosphate transferase 1: PIGN (107545437).
Step 7: (GlcN)1 (Ino(acyl)-P)1 (Man)2 (EtN)1 (P)1 <=> (GlcN)1 (Ino(acyl)-P)1 (Man)3 (EtN)1 (P)1. Dolichyl phosphate D-mannose + G00148 <=> Dolichyl phosphate + G00149 (R05922, EC 2.4.1.-). Catalysed by GPI mannosyltransferase 3: PIGB (107546497).
Step 8: (GlcN)1 (Ino(acyl)-P)1 (Man)3 (EtN)1 (P)1 <=> (GlcN)1 (Ino(acyl)-P)1 (Man)3 (EtN)2 (P)2. Phosphatidylethanolamine + G00149 <=> 1,2-Diacyl-sn-glycerol + G13044 (R08107, EC 2.7.-.-). Catalysed by GPI ethanolamine phosphate transferase 2/3 subunit F: PIGF (107540260); GPI ethanolamine phosphate transferase 3 subunit O: PIGO (107544985).
Step 9: (GlcN)1 (Ino(acyl)-P)1 (Man)3 (EtN)2 (P)2 <=> (GlcN)1 (Ino(acyl)-P)1 (Man)3 (EtN)3 (P)3. Phosphatidylethanolamine + G13044 <=> 1,2-Diacyl-sn-glycerol + G13152 (R12702, EC 2.7.-.-). Catalysed by GPI ethanolamine phosphate transferase 2/3 subunit F: PIGF; ethanolamine phosphate transferase 2 subunit G: PIGG (107524096).

## Gluconeogenesis, oxaloacetate => fructose-6P (module M00003, complete in this genome)
Step 1: Oxaloacetate <=> Phosphoenolpyruvate. GTP + Oxaloacetate <=> GDP + Phosphoenolpyruvate + CO2 (R00431, EC 4.1.1.32). Catalysed by phosphoenolpyruvate carboxykinase (GTP): PCK1 (107529837), PCK2 (107531716). Alternatively: ITP + Oxaloacetate <=> IDP + Phosphoenolpyruvate + CO2 (R00726, EC 4.1.1.32). Catalysed by phosphoenolpyruvate carboxykinase (GTP): PCK1, PCK2.
Step 2: Phosphoenolpyruvate <=> 2-Phospho-D-glycerate. Reaction R00658 (ENO3, ENO1, ENO2, ENO4), as in step 9 of module M00001.
Step 3: 2-Phospho-D-glycerate <=> 3-Phospho-D-glycerate. Reaction R01518 (PGAM2, PGAM1, BPGM), as in step 8 of module M00001.
Step 4: 3-Phospho-D-glycerate <=> 3-Phospho-D-glyceroyl phosphate. Reaction R01512 (PGK1, PGK2), as in step 7 of module M00001.
Step 5: 3-Phospho-D-glyceroyl phosphate <=> D-Glyceraldehyde 3-phosphate. Reaction R01061 (107524066, 107525423, 107525765, 107532898, 107538911, 107540538, GAPDH, GAPDHS), as in step 6 of module M00001.
Step 6: D-Glyceraldehyde 3-phosphate <=> Glycerone phosphate. Reaction R01015 (TPI1), as in step 5 of module M00001.
Step 7: Glycerone phosphate + D-Glyceraldehyde 3-phosphate <=> D-Fructose 1,6-bisphosphate. Reaction R01068 (ALDOC, ALDOA, ALDOB), as in step 4 of module M00001.
Step 8: D-Fructose 1,6-bisphosphate <=> D-Fructose 6-phosphate. D-Fructose 1,6-bisphosphate + H2O <=> D-Fructose 6-phosphate + Orthophosphate (R00762, EC 3.1.3.11). Catalysed by fructose-1,6-bisphosphatase I: FBP2 (107532305), FBP1 (107532310).

## N-glycan biosynthesis, complex type (module M00075, complete in this genome)
Step 1: (GlcNAc)3 (Man)5 (Asn)1 <=> (GlcNAc)3 (Man)3 (Asn)1. G00013 + 2 H2O <=> G00014 + 2 alpha-D-Mannose (R05984, EC 3.2.1.114). Catalysed by alpha-mannosidase II: MAN2A2 (107540397), MAN2A1 (107546496).
Step 2: (GlcNAc)3 (Man)3 (Asn)1 <=> (GlcNAc)4 (Man)3 (Asn)1. UDP-N-acetyl-D-glucosamine + G00014 <=> UDP + G00015 (R05985, EC 2.4.1.143). Catalysed by alpha-1,6-mannosyl-glycoprotein beta-1,2-N-acetylglucosaminyltransferase: MGAT2 (107537514).
Step 3: (GlcNAc)4 (Man)3 (Asn)1 <=> (GlcNAc)5 (Man)3 (Asn)1. UDP-N-acetyl-D-glucosamine + G00015 <=> UDP + G00019 (R05986, EC 2.4.1.144). Catalysed by beta-1,4-mannosyl-glycoprotein beta-1,4-N-acetylglucosaminyltransferase: MGAT3 (107531234).
Step 4: From the product of step 2: (GlcNAc)4 (Man)3 (Asn)1 <=> (GlcNAc)5 (Man)3 (Asn)1. UDP-N-acetyl-D-glucosamine + G00015 <=> UDP + G00020 (R05987, EC 2.4.1.145). Catalysed by alpha-1,3-mannosylglycoprotein beta-1,4-N-acetylglucosaminyltransferase A/B: MGAT4B (107528408), MGAT4A (107530969), MGAT4D (107532532).
Step 5: (GlcNAc)5 (Man)3 (Asn)1 <=> (GlcNAc)6 (Man)3 (Asn)1. UDP-N-acetyl-D-glucosamine + G00020 <=> UDP + G00021 (R05991, EC 2.4.1.155). Catalysed by alpha-1,3(6)-mannosylglycoprotein beta-1,6-N-acetyl-glucosaminyltransferase: MGAT5 (107531999); mannosyl alpha-1,6-glycoprotein beta-1,6-N-acetyl-glucosaminyltransferase, isozyme B: MGAT5B (107536590).
Step 6: (GlcNAc)6 (Man)3 (Asn)1 <=> (GlcNAc)7 (Man)3 (Asn)1. UDP-N-acetyl-D-glucosamine + G00021 <=> UDP + G00022 (R05992, EC 2.4.1.201). Catalysed by alpha-1,3-mannosylglycoprotein beta-1,4-N-acetylglucosaminyltransferase C: MGAT4C (107526839), 107536007.
Step 7: From the product of step 2: (GlcNAc)4 (Man)3 (Asn)1 <=> Core fucose. GDP-L-fucose + G00015 <=> GDP + Core fucose (R05988, EC 2.4.1.68). Catalysed by glycoprotein 6-alpha-L-fucosyltransferase: FUT8 (107545685).
Step 8: Core fucose <=> (Gal)2 (GlcNAc)4 (LFuc)1 (Man)3 (Asn)1. 2 UDP-D-galactose + Core fucose <=> 2 UDP + G00017 (R05989, EC 2.4.1.38). Catalysed by beta-1,4-galactosyltransferase 1: B4GALT1 (107544980); beta-1,4-galactosyltransferase 2: B4GALT2 (107526700); beta-1,4-galactosyltransferase 3: 107531762, B4GALT3 (107535094).
Step 9: (Gal)2 (GlcNAc)4 (LFuc)1 (Man)3 (Asn)1 <=> DS 3. 2 CMP-N-acetylneuraminate + G00017 <=> 2 CMP + DS 3 (R05990, EC 2.4.3.1). Catalysed by beta-galactoside alpha-2,6-sialyltransferase (sialyltransferase 1): ST6GAL1 (107527306).

## Adenine ribonucleotide degradation, AMP => Urate (module M00958, complete in this genome)
Step 1: AMP <=> IMP. AMP + H2O <=> IMP + Ammonia (R00181, EC 3.5.4.6). Catalysed by AMP deaminase: AMPD3 (107532292), AMPD1 (107545266), AMPD2 (107545339).
Step 2: IMP <=> Inosine. IMP + H2O <=> Inosine + Orthophosphate (R01126, EC 3.1.3.5). Catalysed by 5'-nucleotidase: NT5C (107536575), NT5C2 (107542576), NT5C1A (107542613), 107546367; 5'-nucleotidase: NT5E (107532829).
Step 3: From the substrate of step 1: AMP <=> Adenosine. AMP + H2O <=> Adenosine + Orthophosphate (R00183, EC 3.1.3.5). Catalysed by 5'-nucleotidase: NT5C, NT5C2, NT5C1A, 107546367; 5'-nucleotidase: NT5E.
Step 4: Adenosine <=> Inosine. Adenosine + H2O <=> Inosine + Ammonia (R01560, EC 3.5.4.4). Catalysed by adenosine deaminase: ADA (107542146); purine-nucleoside/S-methyl-5'-thioadenosine phosphorylase / adenosine deaminase: 107531356, LACC1; adenosine deaminase CECR1: ADA2 (107537708).
Step 5: Inosine <=> Hypoxanthine. Inosine + Orthophosphate <=> Hypoxanthine + alpha-D-Ribose 1-phosphate (R01863, EC 2.4.2.1). Catalysed by purine-nucleoside phosphorylase: PNP (107526963); purine-nucleoside/S-methyl-5'-thioadenosine phosphorylase / adenosine deaminase: 107531356, LACC1.
Step 6: Hypoxanthine <=> Xanthine. Hypoxanthine + NAD+ + H2O <=> Xanthine + NADH + H+ (R01768, EC 1.17.1.4). Catalysed by xanthine dehydrogenase/oxidase: XDH (107541765). Alternatively: Hypoxanthine + Oxygen + H2O <=> Xanthine + Hydrogen peroxide (R01769, EC 1.17.3.2). Catalysed by xanthine dehydrogenase/oxidase: XDH.
Step 7: Xanthine <=> Urate. Xanthine + NAD+ + H2O <=> Urate + NADH + H+ (R02103, EC 1.17.1.4). Catalysed by xanthine dehydrogenase/oxidase: XDH. Alternatively: Xanthine + H2O + Oxygen <=> Urate + Hydrogen peroxide (R02107, EC 1.17.3.2). Catalysed by xanthine dehydrogenase/oxidase: XDH.

## Deoxyribonucleotide biosynthesis, ADP/GDP/CDP/UDP => dATP/dGTP/dCTP/dUTP (module M00053, complete in this genome)
Step 1: ADP <=> dADP. dADP + Thioredoxin disulfide + H2O <=> Thioredoxin + ADP (R02017, EC 1.17.4.1). Catalysed by ribonucleoside-diphosphate reductase subunit M1: RRM1 (107544172); ribonucleoside-diphosphate reductase subunit M2: RRM2B (107526144), RRM2 (107526638).
Step 2: dADP <=> dATP. ATP + dADP <=> ADP + dATP (R01137, EC 2.7.4.6). Catalysed by nucleoside-diphosphate kinase: 107527899, NME7 (107529084), NME6 (107529420), NME1 (107529829), NME2 (107529830), NME3 (107533400), NME4 (107545461); adenylate/nucleoside-diphosphate kinase: AK9 (107540727).
Step 3: New starting compound: GDP <=> dGDP. dGDP + Thioredoxin disulfide + H2O <=> GDP + Thioredoxin (R02019, EC 1.17.4.1). Catalysed by ribonucleoside-diphosphate reductase subunit M1: RRM1; ribonucleoside-diphosphate reductase subunit M2: RRM2B, RRM2.
Step 4: dGDP <=> dGTP. ATP + dGDP <=> ADP + dGTP (R01857, EC 2.7.4.6). Catalysed by nucleoside-diphosphate kinase: 107527899, NME7, NME6, NME1, NME2, NME3, NME4; adenylate/nucleoside-diphosphate kinase: AK9.
Step 5: New starting compound: CDP <=> dCDP. dCDP + Thioredoxin disulfide + H2O <=> Thioredoxin + CDP (R02024, EC 1.17.4.1). Catalysed by ribonucleoside-diphosphate reductase subunit M1: RRM1; ribonucleoside-diphosphate reductase subunit M2: RRM2B, RRM2.
Step 6: dCDP <=> dCTP. ATP + dCDP <=> ADP + dCTP (R02326, EC 2.7.4.6). Catalysed by nucleoside-diphosphate kinase: 107527899, NME7, NME6, NME1, NME2, NME3, NME4; adenylate/nucleoside-diphosphate kinase: AK9.
Step 7: New starting compound: UDP <=> dUDP. dUDP + Thioredoxin disulfide + H2O <=> Thioredoxin + UDP (R02018, EC 1.17.4.1). Catalysed by ribonucleoside-diphosphate reductase subunit M1: RRM1; ribonucleoside-diphosphate reductase subunit M2: RRM2B, RRM2.
Step 8: dUDP <=> dUTP. ATP + dUDP <=> ADP + dUTP (R02331, EC 2.7.4.6). Catalysed by nucleoside-diphosphate kinase: 107527899, NME7, NME6, NME1, NME2, NME3, NME4; adenylate/nucleoside-diphosphate kinase: AK9.

## Glucuronate pathway (uronate pathway) (module M00014, complete in this genome)
Step 1: UDP-glucose <=> UDP-glucuronate. UDP-glucose + H2O + 2 NAD+ <=> UDP-glucuronate + 2 NADH + 2 H+ (R00286, EC 1.1.1.22). Catalysed by UDPglucose 6-dehydrogenase: UGDH (107532240).
Step 2: UDP-glucuronate <=> beta-D-Glucuronoside. UDP-glucuronate + ROH <=> UDP + beta-D-Glucuronoside (R01383, EC 2.4.1.17). Catalysed by glucuronosyltransferase: 107526767, 107530731, 107530733, 107541922, UGT2A2 (107541929), 107541931, 107545721, 107545856.
Step 3: beta-D-Glucuronoside <=> D-Glucuronate. H2O + beta-D-Glucuronoside <=> D-Glucuronate + Alcohol (R01478, EC 3.2.1.31). Catalysed by beta-glucuronidase: GUSB (107524379); klotho: KL (107526940).
Step 4: D-Glucuronate <=> L-Gulonate. L-Gulonate + NADP+ <=> D-Glucuronate + NADPH + H+ (R01481, EC 1.1.1.2). Catalysed by alcohol dehydrogenase (NADP+): AKR1A1 (107526721).
Step 5: L-Gulonate <=> 3-Dehydro-L-gulonate. L-Gulonate + NAD+ <=> 3-Dehydro-L-gulonate + NADH + H+ (R02640, EC 1.1.1.45). Catalysed by L-gulonate 3-dehydrogenase: CRYL1 (107529957).
Step 6: 3-Dehydro-L-gulonate <=> L-Xylulose. Reaction R01905. No gene is listed for this step.
Step 7: L-Xylulose <=> Xylitol. Xylitol + NADP+ <=> L-Xylulose + NADPH + H+ (R01904, EC 1.1.1.10). Catalysed by L-xylulose reductase: DCXR (107539039).
Step 8: Xylitol <=> D-Xylulose. Xylitol + NAD+ <=> D-Xylulose + NADH + H+ (R01896, EC 1.1.1.14). Catalysed by L-iditol 2-dehydrogenase: SORD (107535800).
Step 9: D-Xylulose <=> D-Xylulose 5-phosphate. ATP + D-Xylulose <=> ADP + D-Xylulose 5-phosphate (R01639, EC 2.7.1.17). Catalysed by xylulokinase: XYLB (107524304).

## Heparan sulfate degradation (module M00078, complete in this genome)
Step 1: Heparan sulfate <=> (GlcA)2 (GlcN)1 (GlcNAc)1 (LIdoA)1 (S)4. Heparan sulfate + H2O <=> Heparan sulfate + G13034 (R07811, EC 3.2.1.166, 3.2.1.-). Catalysed by heparanase: HPSE (107537105); heparanase 2: HPSE2 (107542562).
Step 2: (GlcA)2 (GlcN)1 (GlcNAc)1 (LIdoA)1 (S)4 <=> (GlcA)2 (GlcN)1 (GlcNAc)1 (LIdoA)1 (S)3. G13034 + H2O <=> G13035 + Sulfate (R07812, EC 3.1.6.13). Catalysed by iduronate 2-sulfatase: IDS (107530067).
Step 3: (GlcA)2 (GlcN)1 (GlcNAc)1 (LIdoA)1 (S)3 <=> (GlcA)2 (GlcN)1 (GlcNAc)1 (S)3. G13035 + H2O <=> G13036 + L-Iduronic acid (R07813, EC 3.2.1.76). Catalysed by L-iduronidase: IDUA (107524122).
Step 4: (GlcA)2 (GlcN)1 (GlcNAc)1 (S)3 <=> (GlcA)2 (GlcN)1 (GlcNAc)1 (S)2. G13036 + H2O <=> G13037 + Sulfate (R07814, EC 3.10.1.1). Catalysed by N-sulfoglucosamine sulfohydrolase: SGSH (107532059).
Step 5: (GlcA)2 (GlcN)1 (GlcNAc)1 (S)2 <=> (GlcA)2 (GlcNAc)2 (S)2. Acetyl-CoA + G13037 <=> CoA + G13038 (R07815, EC 2.3.1.78). Catalysed by heparan-alpha-glucosaminide N-acetyltransferase: HGSNAT (107523903).
Step 6: (GlcA)2 (GlcNAc)2 (S)2 <=> (GlcA)2 (GlcNAc)1 (S)2. G13038 + H2O <=> G13039 + N-Acetyl-D-glucosamine (R07816, EC 3.2.1.50). Catalysed by alpha-N-acetylglucosaminidase: NAGLU (107528844).
Step 7: (GlcA)2 (GlcNAc)1 (S)2 <=> (GlcA)2 (GlcNAc)1 (S)1. Reaction R07817. No gene is listed for this step.
Step 8: (GlcA)2 (GlcNAc)1 (S)1 <=> (GlcA)1 (GlcNAc)1 (S)1. G13040 + H2O <=> G09660 + D-Glucuronate (R07818, EC 3.2.1.31). Catalysed by beta-glucuronidase: GUSB.
Step 9: (GlcA)1 (GlcNAc)1 (S)1 <=> (GlcA)1 (GlcNAc)1. G09660 + H2O <=> G02632 + Sulfate (R07819, EC 3.1.6.14). Catalysed by N-acetylglucosamine-6-sulfatase: GNS (107527081).

## beta-Oxidation, peroxisome, VLCFA (module M00861, complete in this genome)
Step 1: (6Z,9Z,12Z,15Z,18Z,21Z)-Tetracosahexaenoyl-CoA => (2E,6Z,9Z,12Z,15Z,18Z,21Z)-Tetracosaheptaenoyl-CoA. (6Z,9Z,12Z,15Z,18Z,21Z)-Tetracosahexaenoyl-CoA + Oxygen <=> (2E,6Z,9Z,12Z,15Z,18Z,21Z)-Tetracosaheptaenoyl-CoA + Hydrogen peroxide (R07934, EC 1.3.3.6). Catalysed by acyl-CoA oxidase: ACOX3, ACOX1.
Step 2: (2E,6Z,9Z,12Z,15Z,18Z,21Z)-Tetracosaheptaenoyl-CoA => (3R,6Z,9Z,12Z,15Z,18Z,21Z)-3-Hydroxytetracosahexaenoyl-CoA. (3R,6Z,9Z,12Z,15Z,18Z,21Z)-3-Hydroxytetracosahexaenoyl-CoA <=> (2E,6Z,9Z,12Z,15Z,18Z,21Z)-Tetracosaheptaenoyl-CoA + H2O (R07935, EC 4.2.1.119). Catalysed by (3R)-3-hydroxyacyl-CoA dehydrogenase / 3a,7a,12a-trihydroxy-5b-cholest-24-enoyl-CoA hydratase / enoyl-CoA hydratase 2: HSD17B4 (107530713).
Step 3: (3R,6Z,9Z,12Z,15Z,18Z,21Z)-3-Hydroxytetracosahexaenoyl-CoA => (6Z,9Z,12Z,15Z,18Z,21Z)-3-Oxotetracosahexaenoyl-CoA. (3R,6Z,9Z,12Z,15Z,18Z,21Z)-3-Hydroxytetracosahexaenoyl-CoA + NAD+ <=> (6Z,9Z,12Z,15Z,18Z,21Z)-3-Oxotetracosahexaenoyl-CoA + NADH + H+ (R07936, EC 1.1.1.-). Catalysed by (3R)-3-hydroxyacyl-CoA dehydrogenase / 3a,7a,12a-trihydroxy-5b-cholest-24-enoyl-CoA hydratase / enoyl-CoA hydratase 2: HSD17B4.
Step 4: (6Z,9Z,12Z,15Z,18Z,21Z)-3-Oxotetracosahexaenoyl-CoA => (4Z,7Z,10Z,13Z,16Z,19Z)-Docosahexaenoyl-CoA. (4Z,7Z,10Z,13Z,16Z,19Z)-Docosahexaenoyl-CoA + Acetyl-CoA <=> CoA + (6Z,9Z,12Z,15Z,18Z,21Z)-3-Oxotetracosahexaenoyl-CoA (R07937, EC 2.3.1.16, 2.3.1.176). Catalysed by acetyl-CoA acyltransferase 1: ACAA1; sterol carrier protein 2: SCP2 (107535398).
Step 5: New starting compound: (6Z,9Z,12Z,15Z,18Z)-Tetracosapentaenoyl-CoA => (2E,6Z,9Z,12Z,15Z,18Z)-Tetracosahexaenoyl-CoA. (6Z,9Z,12Z,15Z,18Z)-Tetracosapentaenoyl-CoA + Oxygen <=> (2E,6Z,9Z,12Z,15Z,18Z)-Tetracosahexaenoyl-CoA + Hydrogen peroxide (R07950, EC 1.3.3.6). Catalysed by acyl-CoA oxidase: ACOX3, ACOX1.
Step 6: (2E,6Z,9Z,12Z,15Z,18Z)-Tetracosahexaenoyl-CoA => (3R,6Z,9Z,12Z,15Z,18Z)-3-Hydroxytetracosapentaenoyl-CoA. (3R,6Z,9Z,12Z,15Z,18Z)-3-Hydroxytetracosapentaenoyl-CoA <=> (2E,6Z,9Z,12Z,15Z,18Z)-Tetracosahexaenoyl-CoA + H2O (R07951, EC 4.2.1.119). Catalysed by (3R)-3-hydroxyacyl-CoA dehydrogenase / 3a,7a,12a-trihydroxy-5b-cholest-24-enoyl-CoA hydratase / enoyl-CoA hydratase 2: HSD17B4.
Step 7: (3R,6Z,9Z,12Z,15Z,18Z)-3-Hydroxytetracosapentaenoyl-CoA => (6Z,9Z,12Z,15Z,18Z)-3-Oxotetracosapentaenoyl-CoA. (3R,6Z,9Z,12Z,15Z,18Z)-3-Hydroxytetracosapentaenoyl-CoA + NAD+ <=> (6Z,9Z,12Z,15Z,18Z)-3-Oxotetracosapentaenoyl-CoA + NADH + H+ (R07952, EC 1.1.1.-). Catalysed by (3R)-3-hydroxyacyl-CoA dehydrogenase / 3a,7a,12a-trihydroxy-5b-cholest-24-enoyl-CoA hydratase / enoyl-CoA hydratase 2: HSD17B4.
Step 8: (6Z,9Z,12Z,15Z,18Z)-3-Oxotetracosapentaenoyl-CoA => (4Z,7Z,10Z,13Z,16Z)-Docosapentaenoyl-CoA. (4Z,7Z,10Z,13Z,16Z)-Docosapentaenoyl-CoA + Acetyl-CoA <=> CoA + (6Z,9Z,12Z,15Z,18Z)-3-Oxotetracosapentaenoyl-CoA (R07953, EC 2.3.1.16, 2.3.1.176). Catalysed by acetyl-CoA acyltransferase 1: ACAA1; sterol carrier protein 2: SCP2.

## Heme biosynthesis, animals and fungi, glycine => heme (module M00868, complete in this genome)
Step 1: Glycine <=> 5-Aminolevulinate. Succinyl-CoA + Glycine <=> 5-Aminolevulinate + CoA + CO2 (R00830, EC 2.3.1.37). Catalysed by 5-aminolevulinate synthase: ALAS1 (107529153), ALAS2 (107543146).
Step 2: 5-Aminolevulinate <=> Porphobilinogen. 2 5-Aminolevulinate <=> Porphobilinogen + 2 H2O (R00036, EC 4.2.1.24). Catalysed by porphobilinogen synthase: ALAD (107535453).
Step 3: Porphobilinogen <=> Hydroxymethylbilane. 4 Porphobilinogen + H2O <=> Hydroxymethylbilane + 4 Ammonia (R00084, EC 2.5.1.61). Catalysed by hydroxymethylbilane synthase: HMBS (107533096).
Step 4: Hydroxymethylbilane <=> Uroporphyrinogen III. Hydroxymethylbilane <=> Uroporphyrinogen III + H2O (R03165, EC 4.2.1.75). Catalysed by uroporphyrinogen-III synthase: UROS (107535153).
Step 5: Uroporphyrinogen III <=> Coproporphyrinogen III. Uroporphyrinogen III <=> Coproporphyrinogen III + 4 CO2 (R03197, EC 4.1.1.37). Catalysed by uroporphyrinogen decarboxylase: UROD (107526764).
Step 6: Coproporphyrinogen III <=> Protoporphyrinogen IX. Coproporphyrinogen III + Oxygen <=> Protoporphyrinogen IX + 2 CO2 + 2 H2O (R03220, EC 1.3.3.3). Catalysed by coproporphyrinogen III oxidase: CPOX (107543057).
Step 7: Protoporphyrinogen IX <=> Protoporphyrin. Protoporphyrinogen IX + 3 Oxygen <=> Protoporphyrin + 3 Hydrogen peroxide (R03222, EC 1.3.3.4). Catalysed by protoporphyrinogen/coproporphyrinogen III oxidase: PPOX (107535115).
Step 8: Protoporphyrin <=> Heme. Protoporphyrin + Fe2+ <=> Heme + 2 H+ (R00310, EC 4.98.1.1). Catalysed by protoporphyrin/coproporphyrin ferrochelatase: FECH (107545449).

## beta-Oxidation, peroxisome, tri/dihydroxycholestanoyl-CoA => choloyl/chenodeoxycholoyl-CoA (module M00862, complete in this genome)
Step 1: (25S)-3alpha,7alpha,12alpha-Trihydroxy-5beta-cholestan-26-oyl-CoA <=> (24E)-3alpha,7alpha,12alpha-Trihydroxy-5beta-cholest-24-enoyl-CoA. (25S)-3alpha,7alpha,12alpha-Trihydroxy-5beta-cholestan-26-oyl-CoA + Acceptor <=> (24E)-3alpha,7alpha,12alpha-Trihydroxy-5beta-cholest-24-enoyl-CoA + Reduced acceptor (R08735, EC 1.17.99.3). Catalysed by 3alpha,7alpha,12alpha-trihydroxy-5beta-cholestanoyl-CoA 24-hydroxylase: ACOX2 (107531454).
Step 2: (24E)-3alpha,7alpha,12alpha-Trihydroxy-5beta-cholest-24-enoyl-CoA <=> (24R,25R)-3alpha,7alpha,12alpha,24-Tetrahydroxy-5beta-cholestanoyl-CoA. (24R,25R)-3alpha,7alpha,12alpha,24-Tetrahydroxy-5beta-cholestanoyl-CoA <=> (24E)-3alpha,7alpha,12alpha-Trihydroxy-5beta-cholest-24-enoyl-CoA + H2O (R04813, EC 4.2.1.107). Catalysed by (3R)-3-hydroxyacyl-CoA dehydrogenase / 3a,7a,12a-trihydroxy-5b-cholest-24-enoyl-CoA hydratase / enoyl-CoA hydratase 2: HSD17B4.
Step 3: (24R,25R)-3alpha,7alpha,12alpha,24-Tetrahydroxy-5beta-cholestanoyl-CoA <=> 3alpha,7alpha,12alpha-Trihydroxy-5beta-24-oxocholestanoyl-CoA. (24R,25R)-3alpha,7alpha,12alpha,24-Tetrahydroxy-5beta-cholestanoyl-CoA + NAD+ <=> 3alpha,7alpha,12alpha-Trihydroxy-5beta-24-oxocholestanoyl-CoA + NADH + H+ (R04812, EC 1.1.1.-). Catalysed by (3R)-3-hydroxyacyl-CoA dehydrogenase / 3a,7a,12a-trihydroxy-5b-cholest-24-enoyl-CoA hydratase / enoyl-CoA hydratase 2: HSD17B4.
Step 4: 3alpha,7alpha,12alpha-Trihydroxy-5beta-24-oxocholestanoyl-CoA <=> Choloyl-CoA. Propanoyl-CoA + Choloyl-CoA <=> CoA + 3alpha,7alpha,12alpha-Trihydroxy-5beta-24-oxocholestanoyl-CoA (R03719, EC 2.3.1.176). Catalysed by sterol carrier protein 2: SCP2.
Step 5: New starting compound: (25S)-3alpha,7alpha-Dihydroxy-5beta-cholestanoyl-CoA <=> (24E)-3alpha,7alpha-Dihydroxy-5beta-cholest-24-enoyl-CoA. (25S)-3alpha,7alpha-Dihydroxy-5beta-cholestanoyl-CoA + Acceptor <=> (24E)-3alpha,7alpha-Dihydroxy-5beta-cholest-24-enoyl-CoA + Reduced acceptor (R08740, EC 1.17.99.3). Catalysed by 3alpha,7alpha,12alpha-trihydroxy-5beta-cholestanoyl-CoA 24-hydroxylase: ACOX2.
Step 6: (24E)-3alpha,7alpha-Dihydroxy-5beta-cholest-24-enoyl-CoA <=> (24R,25R)-3alpha,7alpha,24-Trihydroxy-5beta-cholestanoyl-CoA. (24E)-3alpha,7alpha-Dihydroxy-5beta-cholest-24-enoyl-CoA + H2O <=> (24R,25R)-3alpha,7alpha,24-Trihydroxy-5beta-cholestanoyl-CoA (R04809, EC 4.2.1.107). Catalysed by (3R)-3-hydroxyacyl-CoA dehydrogenase / 3a,7a,12a-trihydroxy-5b-cholest-24-enoyl-CoA hydratase / enoyl-CoA hydratase 2: HSD17B4.
Step 7: (24R,25R)-3alpha,7alpha,24-Trihydroxy-5beta-cholestanoyl-CoA <=> 3alpha,7alpha-Dihydroxy-5beta-24-oxocholestanoyl-CoA. (24R,25R)-3alpha,7alpha,24-Trihydroxy-5beta-cholestanoyl-CoA + NAD+ <=> 3alpha,7alpha-Dihydroxy-5beta-24-oxocholestanoyl-CoA + NADH + H+ (R04810, EC 1.1.1.-). Catalysed by (3R)-3-hydroxyacyl-CoA dehydrogenase / 3a,7a,12a-trihydroxy-5b-cholest-24-enoyl-CoA hydratase / enoyl-CoA hydratase 2: HSD17B4.
Step 8: 3alpha,7alpha-Dihydroxy-5beta-24-oxocholestanoyl-CoA <=> Chenodeoxycholoyl-CoA. Propanoyl-CoA + Chenodeoxycholoyl-CoA <=> CoA + 3alpha,7alpha-Dihydroxy-5beta-24-oxocholestanoyl-CoA (R04811, EC 2.3.1.176). Catalysed by sterol carrier protein 2: SCP2.

## NAD biosynthesis, tryptophan => quinolinate => NAD (module M00912, complete in this genome)
Step 1: L-Tryptophan <=> L-Formylkynurenine. L-Tryptophan + Oxygen <=> L-Formylkynurenine (R00678, EC 1.13.11.11, 1.13.11.52). Catalysed by tryptophan 2,3-dioxygenase: TDO2 (107527492); indoleamine 2,3-dioxygenase: IDO2 (107523935), IDO1 (107523938).
Step 2: L-Formylkynurenine <=> L-Kynurenine. L-Formylkynurenine + H2O <=> Formate + L-Kynurenine (R01959, EC 3.5.1.9). Catalysed by arylformamidase: AFMID (107532044).
Step 3: L-Kynurenine <=> 3-Hydroxy-L-kynurenine. L-Kynurenine + Oxygen + NADPH + H+ <=> 3-Hydroxy-L-kynurenine + NADP+ + H2O (R01960, EC 1.14.13.9). Catalysed by kynurenine 3-monooxygenase: KMO (107524251).
Step 4: 3-Hydroxy-L-kynurenine <=> 3-Hydroxyanthranilate. 3-Hydroxy-L-kynurenine + H2O <=> 3-Hydroxyanthranilate + L-Alanine (R02668, EC 3.7.1.3). Catalysed by kynureninase: KYNU (107524589).
Step 5: 3-Hydroxyanthranilate <=> 2-Amino-3-carboxymuconate semialdehyde. 3-Hydroxyanthranilate + Oxygen <=> 2-Amino-3-carboxymuconate semialdehyde (R02665, EC 1.13.11.6). Catalysed by 3-hydroxyanthranilate 3,4-dioxygenase: HAAO (107539756).
Step 6: 2-Amino-3-carboxymuconate semialdehyde <=> Quinolinate. Quinolinate + H2O <=> 2-Amino-3-carboxymuconate semialdehyde (R04293). Non-enzymatic.
Step 7: Quinolinate <=> Nicotinate D-ribonucleotide. Nicotinate D-ribonucleotide + Diphosphate + CO2 <=> Quinolinate + 5-Phospho-alpha-D-ribose 1-diphosphate (R03348, EC 2.4.2.19). Catalysed by nicotinate-nucleotide pyrophosphorylase (carboxylating): QPRT (107541483).
Step 8: Nicotinate D-ribonucleotide <=> Deamino-NAD+. ATP + Nicotinate D-ribonucleotide <=> Diphosphate + Deamino-NAD+ (R03005, EC 2.7.7.1, 2.7.7.18). Catalysed by nicotinamide mononucleotide adenylyltransferase: NMNAT3 (107532618), NMNAT1 (107538416), NMNAT2 (107546259).
Step 9: Deamino-NAD+ <=> NAD+. ATP + Deamino-NAD+ + L-Glutamine + H2O <=> AMP + Diphosphate + NAD+ + L-Glutamate (R00257, EC 6.3.5.1). Catalysed by NAD+ synthase (glutamine-hydrolysing): NADSYN1 (107540354).

## Ubiquinone biosynthesis, eukaryotes, 4-hydroxybenzoate + polyprenyl-PP => ubiquinone (module M00128, complete in this genome)
Step 1: 4-Hydroxybenzoate + all-trans-Polyprenyl diphosphate <=> 4-Hydroxy-3-polyprenylbenzoate. all-trans-Polyprenyl diphosphate + 4-Hydroxybenzoate <=> 4-Hydroxy-3-polyprenylbenzoate + Diphosphate (R05000, EC 2.5.1.39). Catalysed by 4-hydroxybenzoate polyprenyltransferase: COQ2 (107527100), COQ2 (107537104).
Step 2: 4-Hydroxy-3-polyprenylbenzoate <=> 3,4-Dihydroxy-5-polyprenylbenzoate. 4-Hydroxy-3-polyprenylbenzoate + 2 Reduced [2Fe-2S] ferredoxin + Oxygen + 2 H+ <=> 3,4-Dihydroxy-5-polyprenylbenzoate + 2 Oxidized [2Fe-2S] ferredoxin + H2O (R08770, EC 1.14.15.45). Catalysed by 4-hydroxy-3-polyprenylbenzoate 5-hydroxylase / 2-methoxy-6-polyprenylphenol 4-hydroxylase: COQ6 (107533483).
Step 3: 3,4-Dihydroxy-5-polyprenylbenzoate <=> 3-Methoxy-4-hydroxy-5-polyprenylbenzoate. 3,4-Dihydroxy-5-polyprenylbenzoate + S-Adenosyl-L-methionine <=> 3-Methoxy-4-hydroxy-5-polyprenylbenzoate + S-Adenosyl-L-homocysteine (R08771, EC 2.1.1.114). Catalysed by polyprenyldihydroxybenzoate methyltransferase / 3-demethylubiquinol 3-O-methyltransferase: COQ3 (107542777).
Step 4: 3-Methoxy-4-hydroxy-5-polyprenylbenzoate <=> 2-Polyprenyl-6-methoxyphenol. 3-Methoxy-4-hydroxy-5-polyprenylbenzoate <=> 2-Polyprenyl-6-methoxyphenol + CO2 (R08772, EC 4.1.1.130). Catalysed by 4-hydroxy-3-methoxy-5-polyprenylbenzoate decarboxylase: COQ4 (107536192).
Step 5: 2-Polyprenyl-6-methoxyphenol <=> 2-Methoxy-6-all-trans-polyprenyl-1,4-benzoquinol. 2-Polyprenyl-6-methoxyphenol + 2 Reduced [2Fe-2S] ferredoxin + Oxygen + 2 H+ <=> 2-Methoxy-6-all-trans-polyprenyl-1,4-benzoquinol + 2 Oxidized [2Fe-2S] ferredoxin + H2O (R13426, EC 1.14.15.46). Catalysed by 4-hydroxy-3-polyprenylbenzoate 5-hydroxylase / 2-methoxy-6-polyprenylphenol 4-hydroxylase: COQ6.
Step 6: 2-Methoxy-6-all-trans-polyprenyl-1,4-benzoquinol <=> 5-Methoxy-2-methyl-3-(all-trans-polyprenyl)benzene-1,4-diol. S-Adenosyl-L-methionine + 2-Methoxy-6-all-trans-polyprenyl-1,4-benzoquinol <=> S-Adenosyl-L-homocysteine + 5-Methoxy-2-methyl-3-(all-trans-polyprenyl)benzene-1,4-diol (R09737, EC 2.1.1.201). Catalysed by 2-methoxy-6-polyprenyl-1,4-benzoquinol methylase: COQ5 (107528498).
Step 7: 5-Methoxy-2-methyl-3-(all-trans-polyprenyl)benzene-1,4-diol => 2-Polyprenyl-3-methyl-6-methoxy-1,4-benzoquinone. Reaction R13456. No gene is listed for this step.
Step 8: 2-Polyprenyl-3-methyl-6-methoxy-1,4-benzoquinone <=> 2-Polyprenyl-3-methyl-5-hydroxy-6-methoxy-1,4-benzoquinone. 2-Polyprenyl-3-methyl-6-methoxy-1,4-benzoquinone + NADH + Oxygen <=> 2-Polyprenyl-3-methyl-5-hydroxy-6-methoxy-1,4-benzoquinone + NAD+ + H2O (R13408, EC 1.14.13.253). Catalysed by 3-demethoxyubiquinone 3-hydroxylase (NADH): COQ7 (107524366).
Step 9: 2-Polyprenyl-3-methyl-5-hydroxy-6-methoxy-1,4-benzoquinone <=> Ubiquinone. 2-Polyprenyl-3-methyl-5-hydroxy-6-methoxy-1,4-benzoquinone + S-Adenosyl-L-methionine <=> Ubiquinone + S-Adenosyl-L-homocysteine (R08781, EC 2.1.1.64). Catalysed by polyprenyldihydroxybenzoate methyltransferase / 3-demethylubiquinol 3-O-methyltransferase: COQ3.

## Tryptophan metabolism, tryptophan => kynurenine => 2-aminomuconate (module M00038, complete in this genome)
Step 1: L-Tryptophan <=> L-Formylkynurenine. Reaction R00678 (TDO2, IDO2, IDO1), as in step 1 of module M00912.
Step 2: L-Formylkynurenine <=> L-Kynurenine. Reaction R01959 (AFMID), as in step 2 of module M00912.
Step 3: L-Kynurenine <=> 3-Hydroxy-L-kynurenine. Reaction R01960 (KMO), as in step 3 of module M00912.
Step 4: 3-Hydroxy-L-kynurenine <=> 3-Hydroxyanthranilate. Reaction R02668 (KYNU), as in step 4 of module M00912.
Step 5: 3-Hydroxyanthranilate <=> 2-Amino-3-carboxymuconate semialdehyde. Reaction R02665 (HAAO), as in step 5 of module M00912.
Step 6: 2-Amino-3-carboxymuconate semialdehyde <=> 2-Aminomuconate semialdehyde. 2-Amino-3-carboxymuconate semialdehyde <=> 2-Aminomuconate semialdehyde + CO2 (R04323, EC 4.1.1.45). Catalysed by aminocarboxymuconate-semialdehyde decarboxylase: ACMSD (107531996).
Step 7: 2-Aminomuconate semialdehyde <=> 2-Aminomuconate. 2-Aminomuconate semialdehyde + NAD+ + H2O <=> 2-Aminomuconate + H+ + NADH (R03889, EC 1.2.1.32). Catalysed by aminomuconate-semialdehyde dehydrogenase: ALDH8A1 (107530993).

## C5 isoprenoid biosynthesis, mevalonate pathway (module M00095, complete in this genome)
Step 1: Acetyl-CoA <=> Acetoacetyl-CoA. Reaction R00238 (ACAT2, ACAT1, ACAA2, HADHB, ACAA1), as in step 28 of module M00087.
Step 2: Acetoacetyl-CoA + Acetyl-CoA <=> (S)-3-Hydroxy-3-methylglutaryl-CoA. (S)-3-Hydroxy-3-methylglutaryl-CoA + CoA <=> Acetyl-CoA + H2O + Acetoacetyl-CoA (R01978, EC 2.3.3.10). Catalysed by hydroxymethylglutaryl-CoA synthase: HMGCS1 (107526268), HMGCS2 (107545270).
Step 3: (S)-3-Hydroxy-3-methylglutaryl-CoA <=> (R)-Mevalonate. (R)-Mevalonate + CoA + 2 NADP+ <=> (S)-3-Hydroxy-3-methylglutaryl-CoA + 2 NADPH + 2 H+ (R02082, EC 1.1.1.34). Catalysed by hydroxymethylglutaryl-CoA reductase (NADPH): HMGCR (107531218).
Step 4: (R)-Mevalonate <=> (R)-5-Phosphomevalonate. ATP + (R)-Mevalonate <=> ADP + (R)-5-Phosphomevalonate (R02245, EC 2.7.1.36). Catalysed by mevalonate kinase: MVK (107533886).
Step 5: (R)-5-Phosphomevalonate <=> (R)-5-Diphosphomevalonate. ATP + (R)-5-Phosphomevalonate <=> ADP + (R)-5-Diphosphomevalonate (R03245, EC 2.7.4.2). Catalysed by phosphomevalonate kinase: PMVK (107543910).
Step 6: (R)-5-Diphosphomevalonate <=> Isopentenyl diphosphate. ATP + (R)-5-Diphosphomevalonate <=> ADP + Orthophosphate + Isopentenyl diphosphate + CO2 (R01121, EC 4.1.1.33). Catalysed by diphosphomevalonate decarboxylase: MVD (107525748).
Step 7: Isopentenyl diphosphate <=> Dimethylallyl diphosphate (R01123, EC 5.3.3.2). Catalysed by isopentenyl-diphosphate Delta-isomerase: IDI1 (107532543).

## Steroid hormone biosynthesis, cholesterol => pregnenolone => progesterone (module M00107, complete in this genome)
Step 1: Cholesterol <=> 20alpha-Hydroxycholesterol. Cholesterol + Oxygen + 2 H+ + 2 Reduced adrenal ferredoxin <=> 20alpha-Hydroxycholesterol + H2O + 2 Oxidized adrenal ferredoxin (R01454, EC 1.14.15.6). Catalysed by cholesterol monooxygenase (side-chain-cleaving): CYP11A1 (107535212).
Step 2: 20alpha-Hydroxycholesterol <=> 20alpha,22beta-Dihydroxycholesterol. 20alpha-Hydroxycholesterol + Oxygen + 2 Reduced adrenal ferredoxin + 2 H+ <=> 20alpha,22beta-Dihydroxycholesterol + H2O + 2 Oxidized adrenal ferredoxin (R04854, EC 1.14.15.6). Catalysed by cholesterol monooxygenase (side-chain-cleaving): CYP11A1.
